AalgeraePRA109 (maureencarey/paradigm): Oxidative Phosphorylation
Organism: an organism or community that the file does not name
5 reactions and 6 genes.
The model file names no subsystems; reactions are grouped by the subsystem or pathway that their identifiers have in BiGG, VMH, KEGG or MetaCyc, so a group may be only a fragment of its pathway.

1. Thioredoxin reductase (NADPH) (TRDR), EC 1.6.4.5, 1.8.1.9
   H+ + NADPH + Oxidized thioredoxin => NADP+ + Reduced thioredoxin  (cytoplasm)
   Genes: H311_02158-t26_1-p1 or H311_04910-t26_1-p1
   KEGG R02016; MetaNetX MNXR104766

2. Calcium transport via ABC system (CA2abc), EC 3.6.3.8
   ATP [cytoplasm] + Calcium [extracellular] + H2O [cytoplasm] => ADP [cytoplasm] + Calcium [cytoplasm] + H+ [cytoplasm] + Phosphate [cytoplasm]
   Genes: H311_03636-t26_1-p1
   Rhea 18105, 18107; MetaNetX MNXR96434

3. ATP synthase (four protons for one ATP) (ATPS4r), EC 3.6.3.14
   ADP [cytoplasm] + 4 H+ [extracellular] + Phosphate [cytoplasm] => ATP [cytoplasm] + H2O [cytoplasm] + 3 H+ [cytoplasm]
   Genes: (H311_02398-t26_1-p1 and H311_03764-t26_1-p1) or H311_02398-t26_1-p1
   MetaNetX MNXR96136

4. Inorganic diphosphatase (IDPhc), EC 3.6.1.1
   H2O + Diphosphate => 2 Phosphate  (cytoplasm)
   Genes: H311_04411-t26_1-p1
   Rhea 24576, 24579; KEGG R00004; MetaNetX MNXR100808

5. Inorganic pyrophosphatase (IDPmc), EC 3.6.1.1
   H2O + Diphosphate => 2 Phosphate  (cytoplasm)
   Genes: H311_04411-t26_1-p1
   Rhea 24576, 24579; KEGG R00004; MetaNetX MNXR100808

Genes: H311_02158-t26_1-p1, H311_04910-t26_1-p1, H311_03636-t26_1-p1, H311_02398-t26_1-p1, H311_03764-t26_1-p1, H311_04411-t26_1-p1